SRR9222208.asm1 (Gibbons-Lab/2021_microbiome_course_data): Inorganic Ion Transport and Metabolism
Organism: an organism or community that the file does not name
39 reactions and 55 genes.
The model file names no subsystems; reactions are grouped by the subsystem or pathway that their identifiers have in BiGG, VMH, KEGG or MetaCyc, so a group may be only a fragment of its pathway.

1. Cuprous Oxidase (Cu+1), EC 1.16.3
   4 Cu+ + 4 H+ + O2 -> 4 Copper + 2 H2O  (periplasm)
   Genes: k141_454_56

2. Copper (Cu+2) ABC transporter (periplasm), EC 3.6.3.4
   ATP [cytosol] + Copper [cytosol] + H2O [cytosol] -> ADP [cytosol] + Copper [periplasm] + H+ [cytosol] + Phosphate [cytosol]
   Genes: k141_1064_112 or k141_1064_54 or k141_1140_154

3. Iron (II) transport via ABC system (periplasm)
   ATP [cytosol] + Fe2+ [periplasm] + H2O [cytosol] -> ADP [cytosol] + Fe2+ [cytosol] + H+ [cytosol] + Phosphate [cytosol]
   Genes: k141_206_44 or k141_206_45 or (k141_454_50 and k141_454_51)

4. Iron (II) transport in via proton symport (periplasm)
   Fe2+ [periplasm] + H+ [periplasm] -> Fe2+ [cytosol] + H+ [cytosol]
   Genes: k141_1216_264 or k141_454_60

5. Ferroxidase, EC 1.16.3.1
   4 Fe2+ + 4 H+ + O2 -> 4 Iron (Fe3+) + 2 H2O  (periplasm)
   Genes: k141_454_56

6. Iron (III) transport via ABC system (periplasm to cytoplasm), EC 3.6.3.30
   ATP [cytosol] + Iron (Fe3+) [periplasm] + H2O [cytosol] -> ADP [cytosol] + Iron (Fe3+) [cytosol] + H+ [cytosol] + Phosphate [cytosol]
   Genes: k141_1192_116 or k141_979_11 or (k141_1192_116 and k141_376_12)

7. Hydrogen sulfide oxidation
   Hydrogen sulfide + 2 O2 -> 2 H+ + Sulfate  (cytosol)
   Genes: none (spontaneous)

8. Mercury (Hg+2) ABC transporter (periplasm)
   ATP [cytosol] + H2O [cytosol] + Mercury charged 2 [cytosol] -> ADP [cytosol] + H+ [cytosol] + Mercury charged 2 [periplasm] + Phosphate [cytosol]
   Genes: k141_1064_112 or k141_1064_54

9. Magnesium (+2) transport in via diffusion
   Magnesium [periplasm] -> Magnesium [cytosol]
   Genes: k141_1392_4

10. Magnesium (Mg+2) ABC transporter (ubtake, periplasm), EC 3.6.3.2
   ATP [cytosol] + H2O [cytosol] + Magnesium [periplasm] -> ADP [cytosol] + H+ [cytosol] + Magnesium [cytosol] + Phosphate [cytosol]
   Genes: k141_1148_86 or k141_206_23 or k141_795_15

11. Sodium transport out via proton antiport (cytoplasm to periplasm)
   H+ [periplasm] + Sodium [cytosol] -> H+ [cytosol] + Sodium [periplasm]
   Genes: k141_1319_71 or k141_313_1

12. Ammonia reversible transport (periplasm)
   Ammonium [periplasm] <-> Ammonium [cytosol]
   Genes: k141_1148_84 or k141_416_3 (can also be spontaneous)

13. O2 transport via diffusion (periplasm)
   O2 [periplasm] <-> O2 [cytosol]
   Genes: none (spontaneous)

14. Phosphate transport via ABC system (uptake, periplasm), EC 3.6.3.27
   ATP [cytosol] + H2O [cytosol] + Phosphate [periplasm] -> ADP [cytosol] + H+ [cytosol] + 2 Phosphate [cytosol]
   Genes: k141_1192_63 or (k141_1192_60 and k141_784_3) or (k141_1192_63 and k141_48_1) or (k141_1192_60 and k141_1192_61 and k141_784_3) or (k141_1192_60 and k141_1192_63 and k141_48_2) or (k141_1192_60 and k141_1192_63 and k141_784_2)

15. Salmochelin S4 Fe III transport via ABC system periplasm
   ATP [cytosol] + H2O [cytosol] + Salmochelin-S4-Fe-III [periplasm] -> ADP [cytosol] + H+ [cytosol] + Phosphate [cytosol] + Salmochelin-S4-Fe-III [cytosol]
   Genes: k141_1139_79 or k141_1139_93

16. Salmochelin S4 Fe III reduction Fe III unloading
   Reduced FMN + 2 Salmochelin-S4-Fe-III -> 2 Fe2+ + FMN C17H19N4O9P + 4 H+ + 2 Salmochelin-S4  (cytosol)

17. Salmochelin S4 transport secretion periplasm
   H+ [periplasm] + Salmochelin-S4 [periplasm] -> H+ [cytosol] + Salmochelin-S4 [extracellular space]

18. Thiosulfate transport via ABC system (periplasm), EC 3.6.3.25
   ATP [cytosol] + H2O [cytosol] + Thiosulfate [periplasm] -> ADP [cytosol] + H+ [cytosol] + Phosphate [cytosol] + Thiosulfate [cytosol]
   Genes: k141_1140_150 or k141_1192_109 or k141_1192_123 or k141_1458_28 or k141_454_35

19. Cadmium (Cd+2) ABC transporter (periplasm), EC 3.6.3.3, 3.6.3.46
   ATP [cytosol] + Cadmium [cytosol] + H2O [cytosol] -> ADP [cytosol] + Cadmium [periplasm] + H+ [cytosol] + Phosphate [cytosol]
   Genes: k141_1064_112 or k141_1064_54

20. Cadmium (+2) transport in via permease (no H+)
   Cadmium [periplasm] -> Cadmium [cytosol]

21. Cadmium (Cd+2) transport out via proton antiport (periplasm)
   Cadmium [cytosol] + H+ [periplasm] -> Cadmium [periplasm] + H+ [cytosol]
   Genes: k141_1301_73

22. Chloride transport out via proton antiport (2:1) (periplasm)
   2 Chloride [cytosol] + H+ [periplasm] -> 2 Chloride [periplasm] + H+ [cytosol]
   Genes: k141_1192_94

23. Chloride ion transport in via diffusion (periplasm)
   Chloride [periplasm] -> Chloride [cytosol]
   Genes: k141_1192_94

24. Cobalt (Co+2) ABC transporter (periplasm)
   ATP [cytosol] + Co2+ [cytosol] + H2O [cytosol] -> ADP [cytosol] + Co2+ [periplasm] + H+ [cytosol] + Phosphate [cytosol]
   Genes: k141_1064_112 or k141_1064_54 or (k141_1438_3 and k141_353_3 and k141_353_5)

25. Cobalt transport in via permease (no H+)
   Co2+ [periplasm] -> Co2+ [cytosol]
   Genes: k141_1392_4

26. Cobalt (Co+2) transport out via proton antiport (periplasm)
   Co2+ [cytosol] + H+ [periplasm] -> Co2+ [periplasm] + H+ [cytosol]
   Genes: k141_1301_73

27. Cobalt II transport via ABC system periplasm I
   ATP [cytosol] + Co2+ [periplasm] + H2O [cytosol] -> ADP [cytosol] + Co2+ [cytosol] + H+ [cytosol] + Phosphate [cytosol]
   Genes: k141_353_4 or (k141_1438_3 and k141_353_3 and k141_353_5)

28. Potassium ABC transporter (periplasm), EC 3.6.3.10, 3.6.3.12
   ATP [cytosol] + H2O [cytosol] + Potassium [periplasm] -> ADP [cytosol] + H+ [cytosol] + Potassium [cytosol] + Phosphate [cytosol]
   Genes: k141_1319_75

29. Potassium transport out via proton antiport (periplasm)
   H+ [periplasm] + Potassium [cytosol] -> H+ [cytosol] + Potassium [periplasm]
   Genes: k141_1319_71 or k141_313_1

30. Potassium transport in via proton symport (periplasm)
   H+ [periplasm] + Potassium [periplasm] -> H+ [cytosol] + Potassium [cytosol]
   Genes: k141_222_3 or k141_979_10 or k141_980_39

31. Manganese (Mn+2) transport out via proton antiport (periplasm)
   H+ [periplasm] + Manganese [cytosol] -> H+ [cytosol] + Manganese [periplasm]
   Genes: k141_1301_73

32. Manganese Mn2 transport via ABC system periplasm, EC 3.6.3.35
   ATP [cytosol] + H2O [cytosol] + Manganese [periplasm] -> ADP [cytosol] + H+ [cytosol] + Manganese [cytosol] + Phosphate [cytosol]
   Genes: k141_1139_6 or (k141_1139_79 and k141_454_51) or (k141_454_50 and k141_454_51) or (k141_454_50 and k141_454_51 and k141_454_52)

33. Nickle (Ni+2) ABC transporter (periplasm), EC 3.6.3.24
   ATP [cytosol] + H2O [cytosol] + Nickel [cytosol] -> ADP [cytosol] + H+ [cytosol] + Nickel [periplasm] + Phosphate [cytosol]
   Genes: k141_1064_112 or k141_1064_54 or k141_979_10

34. Nickel (+2) transport in via permease (no H+)
   Nickel [periplasm] -> Nickel [cytosol]
   Genes: k141_1392_4

35. Nickle (Ni+2) transport out via proton antiport (periplasm)
   H+ [periplasm] + Nickel [cytosol] -> H+ [cytosol] + Nickel [periplasm]
   Genes: k141_1301_73

36. Nickel transport via ABC system (uptake, periplasm), EC 3.6.3.24
   ATP [cytosol] + H2O [cytosol] + Nickel [periplasm] -> ADP [cytosol] + H+ [cytosol] + Nickel [cytosol] + Phosphate [cytosol]
   Genes: k141_1140_13 or k141_353_4 or k141_795_15 or (k141_1216_181 and k141_1216_310) or (k141_1438_3 and k141_353_3 and k141_353_5) or (k141_1140_15 and k141_1216_310 and k141_1301_62 and k141_522_68) or (k141_1140_15 and k141_1216_310 and k141_522_68 and k141_979_10) or (k141_1216_181 and k141_1216_182 and k141_1301_62 and k141_522_68) or (k141_1216_181 and k141_1216_310 and k141_1301_62 and k141_522_68) or (k141_1216_181 and k141_1216_310 and k141_465_1 and k141_522_68)

37. Zinc (Zn+2) ABC transporter, efflux (periplasm), EC 3.6.3.5
   ATP [cytosol] + H2O [cytosol] + Zinc [cytosol] -> ADP [cytosol] + H+ [cytosol] + Phosphate [cytosol] + Zinc [periplasm]
   Genes: k141_1064_112 or k141_1064_54

38. Zinc (Zn+2) transport via ABC system (periplasm), EC 3.6.3.5
   ATP [cytosol] + H2O [cytosol] + Zinc [periplasm] -> ADP [cytosol] + H+ [cytosol] + Phosphate [cytosol] + Zinc [cytosol]
   Genes: k141_1139_6 or k141_1139_79 or k141_454_50 or (k141_1139_79 and k141_454_51)

39. Zinc (Zn+2) transport out via proton antiport (periplasm)
   H+ [periplasm] + Zinc [cytosol] -> H+ [cytosol] + Zinc [periplasm]
   Genes: k141_1301_73